Path2Models BMID000000142253: beta-Alanine metabolism
Organism: Listeria monocytogenes La111
4 reactions and 4 genes.
The model assigns no subsystems; reactions are grouped by the KEGG pathway of their KEGG reaction, so a group may be only a fragment of its pathway. Arrows are two-way because the pipeline did not curate directions.

reaction | equation | compartment | EC | gene rule | PMID
(R)-Pantoate:beta-alanine ligase (AMP-forming) | H(+) + diphosphate(3-) + AMP + (R)-pantothenate <-> beta-alanine zwitterion + ATP + (R)-pantoate | intracellular | 6.3.2.1 | BN418_2283 | -
L-aspartate 1-carboxy-lyase (beta-alanine-forming) | H(+) + L-aspartate(1-) <-> CO(2) + beta-alanine zwitterion | intracellular | 4.1.1.11, 4.1.1.15 | BN418_2881 or BN418_2282 | -
3-Oxopropanoate:NAD+ oxidoreductase (decarboxylating, CoA-acetylating) | CoA + 3-oxopropanoate + NAD(+) <-> NADH(2-) + CO(2) + acetyl-CoA(4-) | intracellular | 1.2.1.-, 1.2.1.18, 1.2.1.27 | BN418_0434 | -
3-Oxopropanoate:NADP+ oxidoreductase (decarboxylating, CoA-acetylating) | CO(2) + acetyl-CoA(4-) + NADPH <-> CoA + 3-oxopropanoate + NADP(+) | intracellular | 1.2.1.-, 1.2.1.18 | BN418_0434 | -

Genes: BN418_0434, BN418_2283, BN418_2881, BN418_2282